A KEGG organism pathway
Organism: Yersinia pestis D182038 (Prokaryotes > Bacteria > Enterobacteria > Yersinia)
Projected from a reference pathway through KEGG orthologs, so not all of it need apply to this organism.

Reactions
  Succinate + Quinone => Fumarate + Hydroquinone. Quinone + Succinate <=> Hydroquinone + Fumarate (R02164, EC 1.3.5.1). Catalysed by succinate dehydrogenase flavoprotein subunit: YPD8_1164; succinate dehydrogenase iron-sulfur subunit: sdhB (YPD8_1162); succinate dehydrogenase membrane anchor subunit: sdhD (YPD8_1165); succinate dehydrogenase flavoprotein subunit: frdA (YPD8_0314); succinate dehydrogenase iron-sulfur subunit: frdB (YPD8_0313); succinate dehydrogenase subunit C: frdC (YPD8_0312); succinate dehydrogenase subunit D: frdD (YPD8_0311).
  Ubiquinone + NADH + H+ => Ubiquinol + NAD+. Ubiquinone + NADH + H+ + 4 H+ <=> Ubiquinol + NAD+ + 4 H+ (R11945, EC 7.1.1.2). Catalysed by NADH-quinone oxidoreductase subunit A: nuoA (YPD8_2151); NADH-quinone oxidoreductase subunit B: YPD8_2152; NADH-quinone oxidoreductase subunit E: nuoE (YPD8_2154); NADH-quinone oxidoreductase subunit F: nuoF (YPD8_2155); NADH-quinone oxidoreductase subunit G: nuoG (YPD8_2156); NADH-quinone oxidoreductase subunit H: nuoH (YPD8_2157); NADH-quinone oxidoreductase subunit I: nuoI (YPD8_2158); NADH-quinone oxidoreductase subunit J: nuoJ (YPD8_2159); NADH-quinone oxidoreductase subunit K: nuoK (YPD8_2160); NADH-quinone oxidoreductase subunit L: nuoL (YPD8_2161); NADH-quinone oxidoreductase subunit M: nuoM (YPD8_2162); NADH-quinone oxidoreductase subunit N: nuoN (YPD8_2163); NADH-quinone oxidoreductase subunit C/D: YPD8_2153.

Other genes on the map
  YPD8_2113: NADH dehydrogenase [K03885; EC 1.6.5.9]
  YPD8_2767: protoheme IX farnesyltransferase [K02257; EC 2.5.1.141]
  cyoD (YPD8_2766): cytochrome O ubiquinol oxidase subunit CyoD [K02300]
  YPD8_2765: cytochrome O ubiquinol oxidase subunit III [K02299]
  cyoB (YPD8_2764): cytochrome O ubiquinol oxidase subunit I [K02298; EC 7.1.1.3]
  cyoA (YPD8_2763): cytochrome O ubiquinol oxidase subunit II [K02297; EC 7.1.1.3]
  cydA (YPD8_1157): cytochrome D ubiquinol oxidase subunit I [K00425; EC 7.1.1.7]
  cydB (YPD8_1156): cytochrome D ubiquinol oxidase subunit II [K00426; EC 7.1.1.7]
  atpA (YPD8_3636): ATP synthase subunit A [K02111; EC 7.1.2.2, 7.2.2.1]
  YPD8_3634: ATP synthase beta subunit protein [K02112; EC 7.1.2.2, 7.2.2.1]
  atpG (YPD8_3635): ATP synthase subunit C [K02115]
  atpH (YPD8_3637): ATP synthase subunit D [K02113]
  atpC (YPD8_3633): ATP synthase subunit epsilon [K02114]
  atpB (YPD8_3639): ATP synthase F0, A subunit [K02108]
  atpF (YPD8_3638): ATP synthase subunit B [K02109]
  ppa (YPD8_3094): inorganic pyrophosphatase [K01507; EC 3.6.1.1]
  ppk (YPD8_2464): polyphosphate kinase [K00937; EC 2.7.4.1]

This pathway is Oxidative phosphorylation - Yersinia pestis D182038.
KEGG pathway ypx00190
Class: Metabolism > Energy metabolism

Modules complete in this genome
  Fumarate reductase, prokaryotes (M00150)
  NADH:quinone oxidoreductase, prokaryotes (M00144)
  Cytochrome o ubiquinol oxidase (M00417)
